Inositol phosphate metabolism in Saccharomyces cerevisiae S288C
Subsystem of Model Exported from COBRA Toolbox (hongzhonglu/yeast_GEM_multi_omics_analysis), a genome-scale metabolic model of Saccharomyces cerevisiae S288C. It holds 56 reactions and 12 genes.

reaction | equation | compartment | EC | gene rule | PMID
4PP-IP5 depyrophosphorylation to IP6 | 4-diphospho-1D-myo-inositol pentakisphosphate + H2O → H+ + myo-inositol hexakisphosphate + phosphate | cytoplasm | - | VIP1 or DDP1 | -
5-diphosphoinositol-1,2,3,4,6-pentakisphosphate diphosphohydrolase | 5-diphospho-1D-myo-inositol pentakisphosphate + H2O → H+ + myo-inositol hexakisphosphate + phosphate | cytoplasm | - | DDP1 | -
6PP-IP5 depyrophosphorylation to IP6 | 6-diphospho-1D-myo-inositol pentakisphosphate + H2O → H+ + myo-inositol hexakisphosphate + phosphate | cytoplasm | - | VIP1 or DDP1 | -
diphosphoinositol-1,3,4,6-tetrakisphosphate diphosphohydrolase | 5,6-bis(diphospho)-1D-myo-inositol tetrakisphosphate + 3 H2O → 3 H+ + myo-inositol 1,3,4,5,6-pentakisphosphate + 3 phosphate | cytoplasm | - | DDP1 | -
myo-inositol-1-phosphate synthase | D-glucose 6-phosphate → 1D-myo-inositol 1-phosphate | cytoplasm | - | INO1 | -
myo-inositol 1-phosphatase | 1D-myo-inositol 1-phosphate + H2O → myo-inositol + phosphate | cytoplasm | - | INM2 or INM1 | -
PI synthase (1-16:0, 2-16:1), ER membrane | CDP-diacylglycerol (1-16:0, 2-16:1) + myo-inositol → 2 H+ + CMP + 1-phosphatidyl-1D-myo-inositol (1-16:0, 2-16:1) | cytoplasm | - | PIS1 | -
PI synthase (1-16:1, 2-16:1), ER membrane | CDP-diacylglycerol (1-16:1, 2-16:1) + myo-inositol → 2 H+ + CMP + 1-phosphatidyl-1D-myo-inositol (1-16:1, 2-16:1) | cytoplasm | - | PIS1 | -
phosphatidylinositol 4-kinase (1-16:0, 2-16:1), cell envelope | H+ + ATP + 1-phosphatidyl-1D-myo-inositol (1-16:0, 2-16:1) → ADP + 1-phosphatidyl-1D-myo-inositol 4-phosphate (1-16:0, 2-16:1) | cytoplasm | - | LSB6 or STT4 | -
PI 4-P 5-kinase (1-16:0, 2-16:1), cell envelope | H+ + ATP + 1-phosphatidyl-1D-myo-inositol 4-phosphate (1-16:0, 2-16:1) → ADP + 1-phosphatidyl-1D-myo-inositol 4,5-bisphosphate (1-16:0, 2-16:1) | cytoplasm | - | MSS4 | -
phosphatidylinositol 4-kinase (1-16:1, 2-16:1), cell envelope | H+ + ATP + 1-phosphatidyl-1D-myo-inositol (1-16:1, 2-16:1) → ADP + 1-phosphatidyl-1D-myo-inositol 4-phosphate (1-16:1, 2-16:1) | cytoplasm | - | LSB6 or STT4 | -
PI 4-P 5-kinase (1-16:1, 2-16:1), cell envelope | H+ + ATP + 1-phosphatidyl-1D-myo-inositol 4-phosphate (1-16:1, 2-16:1) → ADP + 1-phosphatidyl-1D-myo-inositol 4,5-bisphosphate (1-16:1, 2-16:1) | cytoplasm | - | MSS4 | -
phosphatidylinositol 4-kinase (1-18:0, 2-16:1), cell envelope | H+ + ATP + 1-phosphatidyl-1D-myo-inositol (1-18:0, 2-16:1) → ADP + 1-phosphatidyl-1D-myo-inositol 4-phosphate (1-18:0, 2-16:1) | cytoplasm | - | LSB6 or STT4 | -
PI 4-P 5-kinase (1-18:0, 2-16:1), cell envelope | H+ + ATP + 1-phosphatidyl-1D-myo-inositol 4-phosphate (1-18:0, 2-16:1) → ADP + 1-phosphatidyl-1D-myo-inositol 4,5-bisphosphate (1-18:0, 2-16:1) | cytoplasm | - | MSS4 | -
phosphatidylinositol 4-kinase (1-18:1, 2-16:1), cell envelope | H+ + ATP + 1-phosphatidyl-1D-myo-inositol (1-18:1, 2-16:1) → ADP + 1-phosphatidyl-1D-myo-inositol 4-phosphate (1-18:1, 2-16:1) | cytoplasm | - | LSB6 or STT4 | -
PI 4-P 5-kinase (1-18:1, 2-16:1), cell envelope | H+ + ATP + 1-phosphatidyl-1D-myo-inositol 4-phosphate (1-18:1, 2-16:1) → ADP + 1-phosphatidyl-1D-myo-inositol 4,5-bisphosphate (1-18:1, 2-16:1) | cytoplasm | - | MSS4 | -
phosphatidylinositol 4-kinase (1-16:0, 2-18:1), cell envelope | H+ + ATP + 1-phosphatidyl-1D-myo-inositol (1-16:0, 2-18:1) → ADP + 1-phosphatidyl-1D-myo-inositol 4-phosphate (1-16:0, 2-18:1) | cytoplasm | - | LSB6 or STT4 | -
PI 4-P 5-kinase (1-16:0, 2-18:1), cell envelope | H+ + ATP + 1-phosphatidyl-1D-myo-inositol 4-phosphate (1-16:0, 2-18:1) → ADP + 1-phosphatidyl-1D-myo-inositol 4,5-bisphosphate (1-16:0, 2-18:1) | cytoplasm | - | MSS4 | -
phosphatidylinositol 4-kinase (1-16:1, 2-18:1), cell envelope | H+ + ATP + 1-phosphatidyl-1D-myo-inositol (1-16:1, 2-18:1) → ADP + 1-phosphatidyl-1D-myo-inositol 4-phosphate (1-16:1, 2-18:1) | cytoplasm | - | LSB6 or STT4 | -
PI 4-P 5-kinase (1-16:1, 2-18:1), cell envelope | H+ + ATP + 1-phosphatidyl-1D-myo-inositol 4-phosphate (1-16:1, 2-18:1) → ADP + 1-phosphatidyl-1D-myo-inositol 4,5-bisphosphate (1-16:1, 2-18:1) | cytoplasm | - | MSS4 | -
phosphatidylinositol 4-kinase (1-18:0, 2-18:1), cell envelope | H+ + ATP + 1-phosphatidyl-1D-myo-inositol (1-18:0, 2-18:1) → ADP + 1-phosphatidyl-1D-myo-inositol 4-phosphate (1-18:0, 2-18:1) | cytoplasm | - | LSB6 or STT4 | -
PI 4-P 5-kinase (1-18:0, 2-18:1), cell envelope | H+ + ATP + 1-phosphatidyl-1D-myo-inositol 4-phosphate (1-18:0, 2-18:1) → ADP + 1-phosphatidyl-1D-myo-inositol 4,5-bisphosphate (1-18:0, 2-18:1) | cytoplasm | - | MSS4 | -
phosphatidylinositol 4-kinase (1-18:1, 2-18:1), cell envelope | H+ + ATP + 1-phosphatidyl-1D-myo-inositol (1-18:1, 2-18:1) → ADP + 1-phosphatidyl-1D-myo-inositol 4-phosphate (1-18:1, 2-18:1) | cytoplasm | - | LSB6 or STT4 | -
PI 4-P 5-kinase (1-18:1, 2-18:1), cell envelope | H+ + ATP + 1-phosphatidyl-1D-myo-inositol 4-phosphate (1-18:1, 2-18:1) → ADP + 1-phosphatidyl-1D-myo-inositol 4,5-bisphosphate (1-18:1, 2-18:1) | cytoplasm | - | MSS4 | -
phosphatidylinositol 4-kinase (1-16:0, 2-16:1), Golgi membrane | H+ + 1-phosphatidyl-1D-myo-inositol (1-16:0, 2-16:1) + ATP → ADP + 1-phosphatidyl-1D-myo-inositol 4-phosphate (1-16:0, 2-16:1) | cytoplasm | - | FRQ1 and PIK1 | -
phosphatidylinositol 4-kinase (1-16:1, 2-16:1), Golgi membrane | H+ + ATP + 1-phosphatidyl-1D-myo-inositol (1-16:1, 2-16:1) → ADP + 1-phosphatidyl-1D-myo-inositol 4-phosphate (1-16:1, 2-16:1) | cytoplasm | - | FRQ1 and PIK1 | -
phosphatidylinositol 4-kinase (1-18:0, 2-16:1), Golgi membrane | H+ + ATP + 1-phosphatidyl-1D-myo-inositol (1-18:0, 2-16:1) → ADP + 1-phosphatidyl-1D-myo-inositol 4-phosphate (1-18:0, 2-16:1) | cytoplasm | - | FRQ1 and PIK1 | -
phosphatidylinositol 4-kinase (1-18:1, 2-16:1), Golgi membrane | H+ + ATP + 1-phosphatidyl-1D-myo-inositol (1-18:1, 2-16:1) → ADP + 1-phosphatidyl-1D-myo-inositol 4-phosphate (1-18:1, 2-16:1) | cytoplasm | - | FRQ1 and PIK1 | -
phosphatidylinositol 4-kinase (1-16:0, 2-18:1), Golgi membrane | H+ + ATP + 1-phosphatidyl-1D-myo-inositol (1-16:0, 2-18:1) → ADP + 1-phosphatidyl-1D-myo-inositol 4-phosphate (1-16:0, 2-18:1) | cytoplasm | - | FRQ1 and PIK1 | -
phosphatidylinositol 4-kinase (1-16:1, 2-18:1), Golgi membrane | H+ + ATP + 1-phosphatidyl-1D-myo-inositol (1-16:1, 2-18:1) → ADP + 1-phosphatidyl-1D-myo-inositol 4-phosphate (1-16:1, 2-18:1) | cytoplasm | - | FRQ1 and PIK1 | -
phosphatidylinositol 4-kinase (1-18:0, 2-18:1), Golgi membrane | H+ + ATP + 1-phosphatidyl-1D-myo-inositol (1-18:0, 2-18:1) → ADP + 1-phosphatidyl-1D-myo-inositol 4-phosphate (1-18:0, 2-18:1) | cytoplasm | - | FRQ1 and PIK1 | -
phosphatidylinositol 4-kinase (1-18:1, 2-18:1), Golgi membrane | H+ + ATP + 1-phosphatidyl-1D-myo-inositol (1-18:1, 2-18:1) → ADP + 1-phosphatidyl-1D-myo-inositol 4-phosphate (1-18:1, 2-18:1) | cytoplasm | - | FRQ1 and PIK1 | -
phosphatidylinositol 4-kinase (1-16:0, 2-16:1), nucleus | ATP + H+ + 1-phosphatidyl-1D-myo-inositol (1-16:0, 2-16:1) → ADP + 1-phosphatidyl-1D-myo-inositol 4-phosphate (1-16:0, 2-16:1) | cytoplasm | - | PIK1 | -
PI 4-P 5-kinase (1-16:0, 2-16:1), nucleus | ATP + H+ + 1-phosphatidyl-1D-myo-inositol 4-phosphate (1-16:0, 2-16:1) → ADP + 1-phosphatidyl-1D-myo-inositol 4,5-bisphosphate (1-16:0, 2-16:1) | cytoplasm | - | MSS4 | -
phosphatidylinositol 4-kinase (1-16:1, 2-16:1), nucleus | ATP + H+ + 1-phosphatidyl-1D-myo-inositol (1-16:1, 2-16:1) → ADP + 1-phosphatidyl-1D-myo-inositol 4-phosphate (1-16:1, 2-16:1) | cytoplasm | - | PIK1 | -
PI 4-P 5-kinase (1-16:1, 2-16:1), nucleus | ATP + H+ + 1-phosphatidyl-1D-myo-inositol 4-phosphate (1-16:1, 2-16:1) → ADP + 1-phosphatidyl-1D-myo-inositol 4,5-bisphosphate (1-16:1, 2-16:1) | cytoplasm | - | MSS4 | -
phosphatidylinositol 4-kinase (1-18:0, 2-16:1), nucleus | ATP + H+ + 1-phosphatidyl-1D-myo-inositol (1-18:0, 2-16:1) → ADP + 1-phosphatidyl-1D-myo-inositol 4-phosphate (1-18:0, 2-16:1) | cytoplasm | - | PIK1 | -
PI 4-P 5-kinase (1-18:0, 2-16:1), nucleus | ATP + H+ + 1-phosphatidyl-1D-myo-inositol 4-phosphate (1-18:0, 2-16:1) → ADP + 1-phosphatidyl-1D-myo-inositol 4,5-bisphosphate (1-18:0, 2-16:1) | cytoplasm | - | MSS4 | -
phosphatidylinositol 4-kinase (1-18:1, 2-16:1), nucleus | ATP + H+ + 1-phosphatidyl-1D-myo-inositol (1-18:1, 2-16:1) → ADP + 1-phosphatidyl-1D-myo-inositol 4-phosphate (1-18:1, 2-16:1) | cytoplasm | - | PIK1 | -
PI 4-P 5-kinase (1-18:1, 2-16:1), nucleus | ATP + H+ + 1-phosphatidyl-1D-myo-inositol 4-phosphate (1-18:1, 2-16:1) → ADP + 1-phosphatidyl-1D-myo-inositol 4,5-bisphosphate (1-18:1, 2-16:1) | cytoplasm | - | MSS4 | -
phosphatidylinositol 4-kinase (1-16:0, 2-18:1), nucleus | ATP + H+ + 1-phosphatidyl-1D-myo-inositol (1-16:0, 2-18:1) → ADP + 1-phosphatidyl-1D-myo-inositol 4-phosphate (1-16:0, 2-18:1) | cytoplasm | - | PIK1 | -
PI 4-P 5-kinase (1-16:0, 2-18:1), nucleus | ATP + H+ + 1-phosphatidyl-1D-myo-inositol 4-phosphate (1-16:0, 2-18:1) → ADP + 1-phosphatidyl-1D-myo-inositol 4,5-bisphosphate (1-16:0, 2-18:1) | cytoplasm | - | MSS4 | -
phosphatidylinositol 4-kinase (1-16:1, 2-18:1), nucleus | ATP + H+ + 1-phosphatidyl-1D-myo-inositol (1-16:1, 2-18:1) → ADP + 1-phosphatidyl-1D-myo-inositol 4-phosphate (1-16:1, 2-18:1) | cytoplasm | - | PIK1 | -
PI 4-P 5-kinase (1-16:1, 2-18:1), nucleus | ATP + H+ + 1-phosphatidyl-1D-myo-inositol 4-phosphate (1-16:1, 2-18:1) → ADP + 1-phosphatidyl-1D-myo-inositol 4,5-bisphosphate (1-16:1, 2-18:1) | cytoplasm | - | MSS4 | -
phosphatidylinositol 4-kinase (1-18:0, 2-18:1), nucleus | ATP + H+ + 1-phosphatidyl-1D-myo-inositol (1-18:0, 2-18:1) → ADP + 1-phosphatidyl-1D-myo-inositol 4-phosphate (1-18:0, 2-18:1) | cytoplasm | - | PIK1 | -
PI 4-P 5-kinase (1-18:0, 2-18:1), nucleus | ATP + H+ + 1-phosphatidyl-1D-myo-inositol 4-phosphate (1-18:0, 2-18:1) → ADP + 1-phosphatidyl-1D-myo-inositol 4,5-bisphosphate (1-18:0, 2-18:1) | cytoplasm | - | MSS4 | -
phosphatidylinositol 4-kinase (1-18:1, 2-18:1), nucleus | ATP + H+ + 1-phosphatidyl-1D-myo-inositol (1-18:1, 2-18:1) → ADP + 1-phosphatidyl-1D-myo-inositol 4-phosphate (1-18:1, 2-18:1) | cytoplasm | - | PIK1 | -
PI 4-P 5-kinase (1-18:1, 2-18:1), nucleus | ATP + H+ + 1-phosphatidyl-1D-myo-inositol 4-phosphate (1-18:1, 2-18:1) → ADP + 1-phosphatidyl-1D-myo-inositol 4,5-bisphosphate (1-18:1, 2-18:1) | cytoplasm | - | MSS4 | -
PI 3-P 5-kinase (1-16:0, 2-16:1), vacuolar membrane | H+ + ATP + 1-phosphatidyl-1D-myo-inositol 3-phosphate (1-16:0, 2-16:1) → ADP + 1-phosphatidyl-1D-myo-inositol 3,5-bisphosphate (1-16:0, 2-16:1) | cytoplasm | - | FAB1 | -
PI 3-P 5-kinase (1-16:1, 2-16:1), vacuolar membrane | H+ + ATP + 1-phosphatidyl-1D-myo-inositol 3-phosphate (1-16:1, 2-16:1) → ADP + 1-phosphatidyl-1D-myo-inositol 3,5-bisphosphate (1-16:1, 2-16:1) | cytoplasm | - | FAB1 | -
PI 3-P 5-kinase (1-18:0, 2-16:1), vacuolar membrane | H+ + ATP + 1-phosphatidyl-1D-myo-inositol 3-phosphate (1-18:0, 2-16:1) → ADP + 1-phosphatidyl-1D-myo-inositol 3,5-bisphosphate (1-18:0, 2-16:1) | cytoplasm | - | FAB1 | -
PI 3-P 5-kinase (1-18:1, 2-16:1), vacuolar membrane | H+ + ATP + 1-phosphatidyl-1D-myo-inositol 3-phosphate (1-18:1, 2-16:1) → ADP + 1-phosphatidyl-1D-myo-inositol 3,5-bisphosphate (1-18:1, 2-16:1) | cytoplasm | - | FAB1 | -
PI 3-P 5-kinase (1-16:0, 2-18:1), vacuolar membrane | H+ + ATP + 1-phosphatidyl-1D-myo-inositol 3-phosphate (1-16:0, 2-18:1) → ADP + 1-phosphatidyl-1D-myo-inositol 3,5-bisphosphate (1-16:0, 2-18:1) | cytoplasm | - | FAB1 | -
PI 3-P 5-kinase (1-16:1, 2-18:1), vacuolar membrane | H+ + ATP + 1-phosphatidyl-1D-myo-inositol 3-phosphate (1-16:1, 2-18:1) → ADP + 1-phosphatidyl-1D-myo-inositol 3,5-bisphosphate (1-16:1, 2-18:1) | cytoplasm | - | FAB1 | -
PI 3-P 5-kinase (1-18:0, 2-18:1), vacuolar membrane | H+ + ATP + 1-phosphatidyl-1D-myo-inositol 3-phosphate (1-18:0, 2-18:1) → ADP + 1-phosphatidyl-1D-myo-inositol 3,5-bisphosphate (1-18:0, 2-18:1) | cytoplasm | - | FAB1 | -
PI 3-P 5-kinase (1-18:1, 2-18:1), vacuolar membrane | H+ + ATP + 1-phosphatidyl-1D-myo-inositol 3-phosphate (1-18:1, 2-18:1) → ADP + 1-phosphatidyl-1D-myo-inositol 3,5-bisphosphate (1-18:1, 2-18:1) | cytoplasm | - | FAB1 | -